Viral life cycle - HIV-1 - Planctomyces sp. SH-PL14
KEGG pathway pls03250
Organism: Planctomyces sp. SH-PL14 (Prokaryotes > Bacteria > Planctomycetota > Planctomyces)
Genes are placed on KEGG's reference pathway by orthology. The organism may not use every step.
Class: Genetic Information Processing > Information processing in viruses

Genes
* ppiA (VT03_09225): Peptidyl-prolyl cis-trans isomerase A precursor [K03767; EC 5.2.1.8]
